Pentose and glucuronate interconversions in an organism or community that the file does not name
Subsystem of Ltho_smetana (saranicolesousa/S4WC), a genome-scale metabolic model of an organism or community that the file does not name. It holds 7 reactions and 9 genes.
The model file names no subsystems; reactions are grouped by the subsystem or pathway that their identifiers have in BiGG, VMH, KEGG or MetaCyc, so a group may be only a fragment of its pathway.

1. UTP:D-glucose-1-phosphate uridylyltransferase (2.7.7.9|2.7.7.64) (UF01482_C)
   alpha-D-glucose 1-phosphate(2-) + H+ + UTP(4-) -> diphosphate(3-) + UDP-D-glucose(2-)  (cytosol)
   Genes: XP_002553036.1
   KEGG R00289

2. xylitol:NADP+ oxidoreductase (1.1.1.307) (UF00125_C), EC 1.1.1.21
   H+ + NADPH(4-) + D-xylose -> NADP(3-) + xylitol  (cytosol)
   Genes: XP_002552003.1 or XP_002553826.1
   KEGG R01431

3. xylitol:NAD+ 2-oxidoreductase (D-xylulose-forming) (1.1.1.9|1.1.1.14) (UF00274_C)
   NAD(1-) + xylitol <-> D-xylulose + H+ + NADH(2-)  (cytosol)
   Genes: XP_002555932.1 or XP_002552965.1
   KEGG R01896

4. D-arabinitol:NAD+ 2-oxidoreductase (D-ribulose-forming) (1.1.1.250) (UF00092_C)
   D-arabinitol + NAD(1-) <-> D-ribulose + H+ + NADH(2-)  (cytosol)
   Genes: XP_002552003.1 or XP_002553826.1
   KEGG R07134

5. xylitol:NAD+ oxidoreductase (1.1.1.307) (UF00124_C)
   D-xylose + H+ + NADH(2-) -> xylitol + NAD(1-)  (cytosol)
   Genes: XP_002554907.1
   KEGG R09477

6. Ribitol:NAD+ 2-oxidoreductase (1.1.1.56) (UF00257_C)
   NAD(1-) + D-ribitol <-> H+ + NADH(2-) + D-ribulose  (cytosol)
   Genes: XP_002556340.1
   KEGG R01895

7. ATP:D-xylulose 5-phosphotransferase (2.7.1.17) (UF01312_C)
   ATP(4-) + D-xylulose -> ADP(3-) + H+ + D-xylulose 5-phosphate  (cytosol)
   Genes: XP_002555058.1 or XP_002554259.1
   KEGG R01639